O-glycan degradation in Helicobacter pylori GAM244Ai
Subsystem of AGORA2 Helicobacter pylori GAM244Ai, a genome-scale metabolic model of Helicobacter pylori GAM244Ai, version 2.01. It holds 4 reactions and 1 gene.
Reactions are grouped by the subsystem they have in other AGORA2 strains.

1. GD1b synthase (GD1BS)
   CMP-N-acetyl-beta-neuraminate(2-) + ganglioside GM1 <=> CMP + GD1b + proton  (cytoplasm)
   Genes: HMPREF1407_RS07135

2. GD2 synthase (GD2S)
   N-Acetyl-D-galactosaminyl-1,4-beta-N-acetylneuraminyl-2,3-alpha-D- galactosyl-1,4-beta-D-glucosylceramide + CMP-N-acetyl-beta-neuraminate(2-) <=> CMP + GD2 + proton  (cytoplasm)
   Genes: HMPREF1407_RS07135

3. GQ1 synthase (GQ1S)
   CMP-N-acetyl-beta-neuraminate(2-) + GT1a <=> CMP + GQ1 + proton  (cytoplasm)
   Genes: HMPREF1407_RS07135

4. GT1b synthase (GT1BS)
   CMP-N-acetyl-beta-neuraminate(2-) + N-acetylneuraminosyl-D-galactosyl-N-acetyl-D-galactosaminyl-(N-acetylneuraminosyl)-D-galactosyl-D-glucosylceramide dianion <=> CMP + GT1b + proton  (cytoplasm)
   Genes: HMPREF1407_RS07135